Pathway: Folate transport and metabolism - Wolbachia endosymbiont of Cruorifilaria tuberocauda
KEGG pathway wet04981
Organism: Wolbachia endosymbiont of Cruorifilaria tuberocauda (Prokaryotes > Bacteria > Alphaproteobacteria > Wolbachia)
Projected from a reference pathway through KEGG orthologs, so not all of it need apply to this organism.
Class: Organismal Systems > Digestive system

[Genes]
* GOY13_01665: dihydrofolate reductase [K00287; EC 1.5.1.3]
* GOY13_00540: aminotransferase class I/II-fold pyridoxal phosphate-dependent enzyme [K00600; EC 2.1.2.1]
